Fatty acid biosynthesis - Agrobacterium vitis VAR03-1
KEGG pathway avf00061
Organism: Agrobacterium vitis VAR03-1 (Prokaryotes > Bacteria > Alphaproteobacteria > Agrobacterium)
Genes are placed on KEGG's reference pathway by orthology. The organism may not use every step.
Only part of this genome's gene assignments is listed here.
Class: Metabolism > Lipid metabolism

Fatty acid biosynthesis, elongation (module M00083, complete in this genome)
(1) Acetyl-[acyl-carrier protein] + Malonyl-[acyl-carrier protein] => Acetoacetyl-[acp]. Acetyl-[acyl-carrier protein] + Malonyl-[acyl-carrier protein] <=> Acetoacetyl-[acp] + CO2 + Acyl-carrier protein (R04355, EC 2.3.1.179, 2.3.1.41). Catalysed by 3-oxoacyl-[acyl-carrier-protein] synthase I: fabB (RvVAR031_05240); 3-oxoacyl-[acyl-carrier-protein] synthase II: RvVAR031_14770, fabF (RvVAR031_18210), RvVAR031_18220.
(2) Acetoacetyl-[acp] <=> (3R)-3-Hydroxybutanoyl-[acyl-carrier protein]. (3R)-3-Hydroxybutanoyl-[acyl-carrier protein] + NADP+ <=> Acetoacetyl-[acp] + NADPH + H+ (R04533, EC 1.1.1.100). Catalysed by 3-oxoacyl-[acyl-carrier protein] reductase: RvVAR031_13740, fabG_2 (RvVAR031_14750), RvVAR031_20230, RvVAR031_34290, RvVAR031_34300, RvVAR031_40110.
(3) (3R)-3-Hydroxybutanoyl-[acyl-carrier protein] <=> But-2-enoyl-[acyl-carrier protein]. (3R)-3-Hydroxybutanoyl-[acyl-carrier protein] <=> But-2-enoyl-[acyl-carrier protein] + H2O (R04428, EC 4.2.1.59). Catalysed by 3-hydroxyacyl-[acyl-carrier protein] dehydratase / trans-2-decenoyl-[acyl-carrier protein] isomerase: fabA (RvVAR031_05250); 3-hydroxyacyl-[acyl-carrier-protein] dehydratase: fabZ_1 (RvVAR031_18200), fabZ_2 (RvVAR031_21430).
(4) But-2-enoyl-[acyl-carrier protein] <=> Butyryl-[acp]. Butyryl-[acp] + NAD+ <=> But-2-enoyl-[acyl-carrier protein] + NADH + H+ (R04429, EC 1.3.1.9). Catalysed by enoyl-[acyl-carrier protein] reductase I: RvVAR031_05230, RvVAR031_11040. Alternatively: Butyryl-[acp] + NADP+ <=> But-2-enoyl-[acyl-carrier protein] + NADPH + H+ (R04430, EC 1.3.1.10). Catalysed by enoyl-[acyl-carrier protein] reductase I: RvVAR031_05230, RvVAR031_11040.
(5) Butyryl-[acp] + Malonyl-[acyl-carrier protein] => 3-Oxohexanoyl-[acp]. Butyryl-[acp] + Malonyl-[acyl-carrier protein] <=> 3-Oxohexanoyl-[acp] + CO2 + Acyl-carrier protein (R04952, EC 2.3.1.179, 2.3.1.41). Catalysed by 3-oxoacyl-[acyl-carrier-protein] synthase I: fabB; 3-oxoacyl-[acyl-carrier-protein] synthase II: RvVAR031_14770, fabF, RvVAR031_18220.
(6) 3-Oxohexanoyl-[acp] <=> (3R)-3-Hydroxyhexanoyl-[acyl-carrier protein]. (3R)-3-Hydroxyhexanoyl-[acyl-carrier protein] + NADP+ <=> 3-Oxohexanoyl-[acp] + NADPH + H+ (R04953, EC 1.1.1.100). Catalysed by 3-oxoacyl-[acyl-carrier protein] reductase: RvVAR031_13740, fabG_2, RvVAR031_20230, RvVAR031_34290, RvVAR031_34300, RvVAR031_40110.
(7) (3R)-3-Hydroxyhexanoyl-[acyl-carrier protein] <=> trans-Hex-2-enoyl-[acp]. (3R)-3-Hydroxyhexanoyl-[acyl-carrier protein] <=> trans-Hex-2-enoyl-[acp] + H2O (R04954, EC 4.2.1.59). Catalysed by 3-hydroxyacyl-[acyl-carrier protein] dehydratase / trans-2-decenoyl-[acyl-carrier protein] isomerase: fabA; 3-hydroxyacyl-[acyl-carrier-protein] dehydratase: fabZ_1, fabZ_2.
(8) trans-Hex-2-enoyl-[acp] <=> Hexanoyl-[acp]. Hexanoyl-[acp] + NAD+ <=> trans-Hex-2-enoyl-[acp] + NADH + H+ (R04955, EC 1.3.1.9). Catalysed by enoyl-[acyl-carrier protein] reductase I: RvVAR031_05230, RvVAR031_11040. Alternatively: Hexanoyl-[acp] + NADP+ <=> trans-Hex-2-enoyl-[acp] + NADPH + H+ (R04956, EC 1.3.1.10). Catalysed by enoyl-[acyl-carrier protein] reductase I: RvVAR031_05230, RvVAR031_11040.
(9) Hexanoyl-[acp] + Malonyl-[acyl-carrier protein] => 3-Oxooctanoyl-[acp]. Hexanoyl-[acp] + Malonyl-[acyl-carrier protein] <=> 3-Oxooctanoyl-[acp] + CO2 + Acyl-carrier protein (R04957, EC 2.3.1.179, 2.3.1.41). Catalysed by 3-oxoacyl-[acyl-carrier-protein] synthase I: fabB; 3-oxoacyl-[acyl-carrier-protein] synthase II: RvVAR031_14770, fabF, RvVAR031_18220.
(10) 3-Oxooctanoyl-[acp] <=> (3R)-3-Hydroxyoctanoyl-[acyl-carrier protein]. (3R)-3-Hydroxyoctanoyl-[acyl-carrier protein] + NADP+ <=> 3-Oxooctanoyl-[acp] + NADPH + H+ (R04536, EC 1.1.1.100). Catalysed by 3-oxoacyl-[acyl-carrier protein] reductase: RvVAR031_13740, fabG_2, RvVAR031_20230, RvVAR031_34290, RvVAR031_34300, RvVAR031_40110.
(11) (3R)-3-Hydroxyoctanoyl-[acyl-carrier protein] <=> trans-Oct-2-enoyl-[acp]. (3R)-3-Hydroxyoctanoyl-[acyl-carrier protein] <=> trans-Oct-2-enoyl-[acp] + H2O (R04537, EC 4.2.1.59). Catalysed by 3-hydroxyacyl-[acyl-carrier protein] dehydratase / trans-2-decenoyl-[acyl-carrier protein] isomerase: fabA; 3-hydroxyacyl-[acyl-carrier-protein] dehydratase: fabZ_1, fabZ_2.
(12) trans-Oct-2-enoyl-[acp] <=> Octanoyl-[acp]. Octanoyl-[acp] + NAD+ <=> trans-Oct-2-enoyl-[acp] + NADH + H+ (R04958, EC 1.3.1.9). Catalysed by enoyl-[acyl-carrier protein] reductase I: RvVAR031_05230, RvVAR031_11040. Alternatively: Octanoyl-[acp] + NADP+ <=> trans-Oct-2-enoyl-[acp] + NADPH + H+ (R04959, EC 1.3.1.10). Catalysed by enoyl-[acyl-carrier protein] reductase I: RvVAR031_05230, RvVAR031_11040.
(13) Octanoyl-[acp] + Malonyl-[acyl-carrier protein] => 3-Oxodecanoyl-[acp]. Octanoyl-[acp] + Malonyl-[acyl-carrier protein] <=> 3-Oxodecanoyl-[acp] + CO2 + Acyl-carrier protein (R04960, EC 2.3.1.179, 2.3.1.41). Catalysed by 3-oxoacyl-[acyl-carrier-protein] synthase I: fabB; 3-oxoacyl-[acyl-carrier-protein] synthase II: RvVAR031_14770, fabF, RvVAR031_18220.
(14) 3-Oxodecanoyl-[acp] <=> (3R)-3-Hydroxydecanoyl-[acyl-carrier protein]. (3R)-3-Hydroxydecanoyl-[acyl-carrier protein] + NADP+ <=> 3-Oxodecanoyl-[acp] + NADPH (R04534, EC 1.1.1.100). Catalysed by 3-oxoacyl-[acyl-carrier protein] reductase: RvVAR031_13740, fabG_2, RvVAR031_20230, RvVAR031_34290, RvVAR031_34300, RvVAR031_40110.
(15) (3R)-3-Hydroxydecanoyl-[acyl-carrier protein] <=> trans-Dec-2-enoyl-[acp]. (3R)-3-Hydroxydecanoyl-[acyl-carrier protein] <=> trans-Dec-2-enoyl-[acp] + H2O (R04535, EC 4.2.1.59). Catalysed by 3-hydroxyacyl-[acyl-carrier protein] dehydratase / trans-2-decenoyl-[acyl-carrier protein] isomerase: fabA; 3-hydroxyacyl-[acyl-carrier-protein] dehydratase: fabZ_1, fabZ_2.
(16) trans-Dec-2-enoyl-[acp] <=> Decanoyl-[acp]. Decanoyl-[acp] + NAD+ <=> trans-Dec-2-enoyl-[acp] + NADH + H+ (R04961, EC 1.3.1.9). Catalysed by enoyl-[acyl-carrier protein] reductase I: RvVAR031_05230, RvVAR031_11040. Alternatively: Decanoyl-[acp] + NADP+ <=> trans-Dec-2-enoyl-[acp] + NADPH + H+ (R04962, EC 1.3.1.10). Catalysed by enoyl-[acyl-carrier protein] reductase I: RvVAR031_05230, RvVAR031_11040.
(17) Decanoyl-[acp] + Malonyl-[acyl-carrier protein] => 3-Oxododecanoyl-[acp]. Decanoyl-[acp] + Malonyl-[acyl-carrier protein] <=> 3-Oxododecanoyl-[acp] + CO2 + Acyl-carrier protein (R04963, EC 2.3.1.179, 2.3.1.41). Catalysed by 3-oxoacyl-[acyl-carrier-protein] synthase I: fabB; 3-oxoacyl-[acyl-carrier-protein] synthase II: RvVAR031_14770, fabF, RvVAR031_18220.
(18) 3-Oxododecanoyl-[acp] <=> (3R)-3-Hydroxydodecanoyl-[acyl-carrier protein]. (3R)-3-Hydroxydodecanoyl-[acyl-carrier protein] + NADP+ <=> 3-Oxododecanoyl-[acp] + NADPH + H+ (R04964, EC 1.1.1.100). Catalysed by 3-oxoacyl-[acyl-carrier protein] reductase: RvVAR031_13740, fabG_2, RvVAR031_20230, RvVAR031_34290, RvVAR031_34300, RvVAR031_40110.
(19) (3R)-3-Hydroxydodecanoyl-[acyl-carrier protein] <=> trans-Dodec-2-enoyl-[acp]. (3R)-3-Hydroxydodecanoyl-[acyl-carrier protein] <=> trans-Dodec-2-enoyl-[acp] + H2O (R04965, EC 4.2.1.59). Catalysed by 3-hydroxyacyl-[acyl-carrier protein] dehydratase / trans-2-decenoyl-[acyl-carrier protein] isomerase: fabA; 3-hydroxyacyl-[acyl-carrier-protein] dehydratase: fabZ_1, fabZ_2.
(20) trans-Dodec-2-enoyl-[acp] <=> Dodecanoyl-[acyl-carrier protein]. Dodecanoyl-[acyl-carrier protein] + NAD+ <=> trans-Dodec-2-enoyl-[acp] + NADH + H+ (R04724, EC 1.3.1.9). Catalysed by enoyl-[acyl-carrier protein] reductase I: RvVAR031_05230, RvVAR031_11040. Alternatively: Dodecanoyl-[acyl-carrier protein] + NADP+ <=> trans-Dodec-2-enoyl-[acp] + NADPH + H+ (R04725, EC 1.3.1.10). Catalysed by enoyl-[acyl-carrier protein] reductase I: RvVAR031_05230, RvVAR031_11040.
(21) Dodecanoyl-[acyl-carrier protein] + Malonyl-[acyl-carrier protein] => 3-Oxotetradecanoyl-[acp]. Dodecanoyl-[acyl-carrier protein] + Malonyl-[acyl-carrier protein] <=> 3-Oxotetradecanoyl-[acp] + CO2 + Acyl-carrier protein (R04726, EC 2.3.1.179, 2.3.1.41). Catalysed by 3-oxoacyl-[acyl-carrier-protein] synthase I: fabB; 3-oxoacyl-[acyl-carrier-protein] synthase II: RvVAR031_14770, fabF, RvVAR031_18220.
(22) 3-Oxotetradecanoyl-[acp] <=> (3R)-3-Hydroxytetradecanoyl-[acyl-carrier protein]. (3R)-3-Hydroxytetradecanoyl-[acyl-carrier protein] + NADP+ <=> 3-Oxotetradecanoyl-[acp] + NADPH + H+ (R04566, EC 1.1.1.100). Catalysed by 3-oxoacyl-[acyl-carrier protein] reductase: RvVAR031_13740, fabG_2, RvVAR031_20230, RvVAR031_34290, RvVAR031_34300, RvVAR031_40110.
(23) (3R)-3-Hydroxytetradecanoyl-[acyl-carrier protein] <=> trans-Tetradec-2-enoyl-[acp]. (3R)-3-Hydroxytetradecanoyl-[acyl-carrier protein] <=> trans-Tetradec-2-enoyl-[acp] + H2O (R04568, EC 4.2.1.59). Catalysed by 3-hydroxyacyl-[acyl-carrier protein] dehydratase / trans-2-decenoyl-[acyl-carrier protein] isomerase: fabA; 3-hydroxyacyl-[acyl-carrier-protein] dehydratase: fabZ_1, fabZ_2.
(24) trans-Tetradec-2-enoyl-[acp] <=> Tetradecanoyl-[acp]. Tetradecanoyl-[acp] + NAD+ <=> trans-Tetradec-2-enoyl-[acp] + NADH + H+ (R04966, EC 1.3.1.9). Catalysed by enoyl-[acyl-carrier protein] reductase I: RvVAR031_05230, RvVAR031_11040. Alternatively: Tetradecanoyl-[acp] + NADP+ <=> trans-Tetradec-2-enoyl-[acp] + NADPH + H+ (R04967, EC 1.3.1.10). Catalysed by enoyl-[acyl-carrier protein] reductase I: RvVAR031_05230, RvVAR031_11040.
(25) Tetradecanoyl-[acp] + Malonyl-[acyl-carrier protein] => 3-Oxohexadecanoyl-[acp]. Tetradecanoyl-[acp] + Malonyl-[acyl-carrier protein] <=> 3-Oxohexadecanoyl-[acp] + CO2 + Acyl-carrier protein (R04968, EC 2.3.1.179, 2.3.1.41). Catalysed by 3-oxoacyl-[acyl-carrier-protein] synthase I: fabB; 3-oxoacyl-[acyl-carrier-protein] synthase II: RvVAR031_14770, fabF, RvVAR031_18220.
(26) 3-Oxohexadecanoyl-[acp] <=> (3R)-3-Hydroxypalmitoyl-[acyl-carrier protein]. (3R)-3-Hydroxypalmitoyl-[acyl-carrier protein] + NADP+ <=> 3-Oxohexadecanoyl-[acp] + NADPH + H+ (R04543, EC 1.1.1.100). Catalysed by 3-oxoacyl-[acyl-carrier protein] reductase: RvVAR031_13740, fabG_2, RvVAR031_20230, RvVAR031_34290, RvVAR031_34300, RvVAR031_40110.
(27) (3R)-3-Hydroxypalmitoyl-[acyl-carrier protein] <=> trans-Hexadec-2-enoyl-[acp]. (3R)-3-Hydroxypalmitoyl-[acyl-carrier protein] <=> trans-Hexadec-2-enoyl-[acp] + H2O (R04544, EC 4.2.1.59). Catalysed by 3-hydroxyacyl-[acyl-carrier protein] dehydratase / trans-2-decenoyl-[acyl-carrier protein] isomerase: fabA; 3-hydroxyacyl-[acyl-carrier-protein] dehydratase: fabZ_1, fabZ_2.
(28) trans-Hexadec-2-enoyl-[acp] <=> Hexadecanoyl-[acp]. Hexadecanoyl-[acp] + NAD+ <=> trans-Hexadec-2-enoyl-[acp] + NADH + H+ (R04969, EC 1.3.1.9). Catalysed by enoyl-[acyl-carrier protein] reductase I: RvVAR031_05230, RvVAR031_11040. Alternatively: Hexadecanoyl-[acp] + NADP+ <=> trans-Hexadec-2-enoyl-[acp] + NADPH + H+ (R04970, EC 1.3.1.10). Catalysed by enoyl-[acyl-carrier protein] reductase I: RvVAR031_05230, RvVAR031_11040.

Fatty acid biosynthesis, initiation (module M00082, complete in this genome)
(1) Acetyl-CoA <=> Malonyl-CoA. ATP + Acetyl-CoA + HCO3- <=> ADP + Orthophosphate + Malonyl-CoA (R00742, EC 6.4.1.2). Catalysed by acetyl-CoA carboxylase, biotin carboxylase subunit: accC (RvVAR031_16790), RvVAR031_34220; acetyl-CoA carboxylase carboxyl transferase subunit alpha: accA (RvVAR031_00980); acetyl-CoA carboxylase carboxyl transferase subunit beta: accD (RvVAR031_03980); acetyl-CoA carboxylase biotin carboxyl carrier protein: RvVAR031_34210; acetyl-CoA/propionyl-CoA/long-chain acyl-CoA carboxylase, biotin carboxylase, biotin carboxyl carrier protein: RvVAR031_34070.
(2) Malonyl-CoA => Malonyl-[acyl-carrier protein]. Malonyl-CoA + Acyl-carrier protein <=> CoA + Malonyl-[acyl-carrier protein] (R01626, EC 2.3.1.39). Catalysed by [acyl-carrier-protein] S-malonyltransferase: RvVAR031_14740.
(3) From the substrate of step 1: Acetyl-CoA => Acetyl-[acyl-carrier protein]. Reaction R01624.
(4) Acetyl-[acyl-carrier protein] + Malonyl-[acyl-carrier protein] => Acetoacetyl-[acp]. Reaction R04355 (fabB, RvVAR031_14770, fabF, RvVAR031_18220), as in step 1 of module M00083.
Alternative to steps 3-4: Acetyl-CoA + Malonyl-[acyl-carrier protein] => Acetoacetyl-[acp]. Acetyl-CoA + Malonyl-[acyl-carrier protein] <=> Acetoacetyl-[acp] + CoA + CO2 (R10707, EC 2.3.1.180). Catalysed by 3-oxoacyl-[acyl-carrier-protein] synthase III: fabH (RvVAR031_15520).

Further reactions
Hexadecanoic acid => Palmitoyl-CoA. ATP + Hexadecanoic acid + CoA <=> AMP + Palmitoyl-CoA + Diphosphate (R01280, EC 6.2.1.3). Catalysed by long-chain-fatty-acid---CoA ligase: fadD (RvVAR031_07960).
Acyl-[acyl-carrier protein] + Malonyl-[acyl-carrier protein] => 3-Oxoacyl-[acyl-carrier protein]. Acyl-[acyl-carrier protein] + Malonyl-[acyl-carrier protein] <=> 3-Oxoacyl-[acyl-carrier protein] + CO2 + Acyl-carrier protein (R02768, EC 2.3.1.179, 2.3.1.41). Catalysed by 3-oxoacyl-[acyl-carrier-protein] synthase I: fabB; 3-oxoacyl-[acyl-carrier-protein] synthase II: RvVAR031_14770, fabF, RvVAR031_18220.
3-Oxoacyl-[acyl-carrier protein] <=> (3R)-3-Hydroxyacyl-[acyl-carrier protein]. (3R)-3-Hydroxyacyl-[acyl-carrier protein] + NADP+ <=> 3-Oxoacyl-[acyl-carrier protein] + NADPH + H+ (R02767, EC 1.1.1.100). Catalysed by 3-oxoacyl-[acyl-carrier protein] reductase: RvVAR031_13740, fabG_2, RvVAR031_20230, RvVAR031_34290, RvVAR031_34300, RvVAR031_40110.
(3R)-3-Hydroxyacyl-[acyl-carrier protein] <=> trans-2,3-Dehydroacyl-[acyl-carrier protein]. (3R)-3-Hydroxyacyl-[acyl-carrier protein] <=> trans-2,3-Dehydroacyl-[acyl-carrier protein] + H2O (R10208, EC 4.2.1.59). Catalysed by 3-hydroxyacyl-[acyl-carrier protein] dehydratase / trans-2-decenoyl-[acyl-carrier protein] isomerase: fabA; 3-hydroxyacyl-[acyl-carrier-protein] dehydratase: fabZ_1, fabZ_2.
trans-2,3-Dehydroacyl-[acyl-carrier protein] <=> Acyl-[acyl-carrier protein]. Acyl-[acyl-carrier protein] + NAD+ <=> trans-2,3-Dehydroacyl-[acyl-carrier protein] + NADH + H+ (R01403, EC 1.3.1.9). Catalysed by enoyl-[acyl-carrier protein] reductase I: RvVAR031_05230, RvVAR031_11040.
trans-2,3-Dehydroacyl-[acyl-carrier protein] <=> Acyl-[acyl-carrier protein]. Acyl-[acyl-carrier protein] + NADP+ <=> trans-2,3-Dehydroacyl-[acyl-carrier protein] + NADPH + H+ (R01404, EC 1.3.1.10). Catalysed by enoyl-[acyl-carrier protein] reductase I: RvVAR031_05230, RvVAR031_11040.
Hexadecanoyl-[acp] + Malonyl-[acyl-carrier protein] => 3-Oxostearoyl-[acp]. Hexadecanoyl-[acp] + Malonyl-[acyl-carrier protein] <=> 3-Oxostearoyl-[acp] + Acyl-carrier protein + CO2 (R07762, EC 2.3.1.179, 2.3.1.41). Catalysed by 3-oxoacyl-[acyl-carrier-protein] synthase I: fabB; 3-oxoacyl-[acyl-carrier-protein] synthase II: RvVAR031_14770, fabF, RvVAR031_18220.
3-Oxostearoyl-[acp] <=> (3R)-3-Hydroxyoctadecanoyl-[acyl-carrier protein]. 3-Oxostearoyl-[acp] + NADPH + H+ <=> (3R)-3-Hydroxyoctadecanoyl-[acyl-carrier protein] + NADP+ (R07763, EC 1.1.1.100). Catalysed by 3-oxoacyl-[acyl-carrier protein] reductase: RvVAR031_13740, fabG_2, RvVAR031_20230, RvVAR031_34290, RvVAR031_34300, RvVAR031_40110.
(3R)-3-Hydroxyoctadecanoyl-[acyl-carrier protein] <=> (2E)-Octadecenoyl-[acp]. (3R)-3-Hydroxyoctadecanoyl-[acyl-carrier protein] <=> (2E)-Octadecenoyl-[acp] + H2O (R07764, EC 2.3.1.-, 4.2.1.-). Catalysed by 3-hydroxyacyl-[acyl-carrier-protein] dehydratase: fabZ_1, fabZ_2.
(2E)-Octadecenoyl-[acp] <=> Octadecanoyl-[acyl-carrier protein]. (2E)-Octadecenoyl-[acp] + NADH + H+ <=> Octadecanoyl-[acyl-carrier protein] + NAD+ (R07765, EC 1.3.1.9). Catalysed by enoyl-[acyl-carrier protein] reductase I: RvVAR031_05230, RvVAR031_11040.
trans-Dec-2-enoyl-[acp] <=> cis-Dec-3-enoyl-[acp] (R07639, EC 5.3.3.14). Catalysed by 3-hydroxyacyl-[acyl-carrier protein] dehydratase / trans-2-decenoyl-[acyl-carrier protein] isomerase: fabA.
Long-chain fatty acid => Long-chain acyl-CoA. ATP + Long-chain fatty acid + CoA <=> AMP + Diphosphate + Long-chain acyl-CoA (R00390, EC 6.2.1.3). Catalysed by long-chain-fatty-acid---CoA ligase: fadD.

Modules complete in this genome
beta-Oxidation, acyl-CoA synthesis (M00086)
Fatty acid biosynthesis, initiation (M00082)
Fatty acid biosynthesis, elongation (M00083)
